One subsystem of Path2Models BMID000000141888, a genome-scale metabolic model of Acidimicrobium ferrooxidans (strain DSM 10331 / JCM 15462 / NBRC 103882 / ICP): 8 reactions and 11 genes.
The model assigns no subsystems; reactions are grouped by the KEGG pathway of their KEGG reaction, so a group may be only a fragment of its pathway. Arrows are two-way because the pipeline did not curate directions.

- glycerone phosphate <=> D-glyceraldehyde 3-phosphate in the intracellular. D-glyceraldehyde-3-phosphate aldose-ketose-isomerase (EC 5.3.1.1), encoded by Afer_0851 or MetaCyc_GHMR_864_MONOMER. KEGG R01015.
- beta-D-glucose 6-phosphate(2-) <=> 1D-myo-inositol 3-phosphate(2-) in the intracellular. 1D-myo-inositol-3-phosphate lyase (isomerizing) (EC 5.5.1.4), encoded by Afer_0037 or MetaCyc_GHMR_38_MONOMER. KEGG R07324.
- H2O + 1D-myo-inositol 3-phosphate(2-) <=> myo-inositol + phosphate in the intracellular. 1D-myo-Inositol 3-phosphate phosphohydrolase (EC 3.1.3.25), encoded by Afer_0617 or Afer_0644 or MetaCyc_GHMR_627_MONOMER. KEGG R01187.
- H2O + 1D-myo-inositol 4-phosphate(2-) <=> myo-inositol + phosphate in the intracellular. 1D-myo-Inositol 4-phosphate phosphohydrolase (EC 3.1.3.25), encoded by Afer_0617 or Afer_0644. KEGG R01186.
- H2O + 1D-myo-inositol 1-phosphate(2-) <=> myo-inositol + phosphate in the intracellular. 1D-myo-Inositol 1-phosphate phosphohydrolase (EC 3.1.3.25), encoded by Afer_0617 or Afer_0644 or MetaCyc_GHMR_627_MONOMER or MetaCyc_GHMR_655_MONOMER. KEGG R01185.
- H2O + a 1-phosphatidyl-1D-myo-inositol <=> 1,2-diacyl-sn-glycerol + 1D-myo-inositol 1-phosphate(2-) in the intracellular. 1-Phosphatidyl-D-myo-inositol inositolphosphohydrolase (EC 3.1.4.3, 4.6.1.13), encoded by Afer_0521. KEGG R03332.
- CoA + 3-oxopropanoate + NAD(+) <=> NADH(2-) + CO(2) + acetyl-CoA(4-) in the intracellular. 3-Oxopropanoate:NAD+ oxidoreductase (decarboxylating, CoA-acetylating) (EC 1.2.1.-, 1.2.1.18, 1.2.1.27), encoded by Afer_0942 or MetaCyc_GHMR_956_MONOMER. KEGG R00705.
- CO(2) + acetyl-CoA(4-) + NADPH <=> CoA + 3-oxopropanoate + NADP(+) in the intracellular. 3-Oxopropanoate:NADP+ oxidoreductase (decarboxylating, CoA-acetylating) (EC 1.2.1.-, 1.2.1.18), encoded by Afer_0942. KEGG R00706.

Subsystem: Inositol phosphate metabolism